Murein Recycling in an organism or community that the file does not name
Subsystem of E. coli iJR904 (bioasp/meneco-pp), a genome-scale metabolic model of an organism or community that the file does not name. It holds 29 reactions.
The model file names no subsystems; reactions are grouped by the subsystem or pathway that their identifiers have in BiGG, VMH, KEGG or MetaCyc, so a group may be only a fragment of its pathway.

reaction | equation | compartment | EC | gene rule | PMID
ALAALAD: D-alanine-D-alanine dipeptidase | D-Alanyl-D-alanine + H2O → 2 ala-D | cytosol | 3.4.13.22 | - | -
LALGP: L-alanyl-gamma-L-glutamate peptidase | L-alanine-L-glutamate + H2O → glu-L + ala-L | cytosol | 3.4.13.18 | - | -
MDDEP2pp: Murein D,D-endopeptidase (murein3px4p) (periplasm) | H2O + Two disacharide linked murein units, tripeptide crosslinked tetrapeptide (A2pm->D-ala) (middle of chain) → Two linked disacharide tetrapeptide and tripeptide murein units (uncrosslinked, middle of chain) | periplasm | - | - | -
MLTGY2pp: Murein lytic transglycosylase (murein4p3p) (periplasm) | Two linked disacharide tetrapeptide and tripeptide murein units (uncrosslinked, middle of chain) → N-Acetyl-D-glucosamine(anhydrous)N-Acetylmuramyl-tetrapeptide + N-Acetyl-D-glucosamine(anhydrous)N-Acetylmuramyl-tripeptide | periplasm | - | - | -
AGM3PApp: N-Acetyl-D-glucosamine(anhydrous)N-Acetylmuramyl-tripeptide amidase (periplasm) | N-Acetyl-D-glucosamine(anhydrous)N-Acetylmuramyl-tripeptide + H2O → L-alanine-D-glutamate-meso-2,6-diaminoheptanedioate + N-Acetyl-D-glucosamine(anhydrous)N-Acetylmuramic acid | periplasm | - | - | -
3PEPTabcpp: Tripeptide (LalaDgluMdap) transport via ABC system (periplasm) | L-alanine-D-glutamate-meso-2,6-diaminoheptanedioate [periplasm] + ATP C10H12N5O13P3 [cytosol] + H2O [cytosol] → ADP C10H12N5O10P2 [cytosol] + H+ [cytosol] + L-alanine-D-glutamate-meso-2,6-diaminoheptanedioate [cytosol] + Phosphate [cytosol] | several | - | - | -
LADGMDH: L-alanyl-gamma-D-glutamyl-meso-diaminopimelate hydrolase | L-alanine-D-glutamate-meso-2,6-diaminoheptanedioate + H2O → L-alanine-D-glutamate + Meso-2,6-Diaminoheptanedioate | cytosol | - | - | -
UM3PL: UDP-N-acetylmuramate:L-alanyl-gamma-D-glutamyl-meso-diaminopimelate ligase | L-alanine-D-glutamate-meso-2,6-diaminoheptanedioate + ATP C10H12N5O13P3 + UDP-N-acetylmuramate → ADP C10H12N5O10P2 + H+ + UDP-N-acetylmuramoyl-L-alanyl-D-gamma-glutamyl-meso-2,6-diaminopimelate + Phosphate | cytosol | - | - | -
AGMt2pp: GlcNAc-anhMurNAc transport in via proton symport (periplasm) | N-Acetyl-D-glucosamine(anhydrous)N-Acetylmuramic acid [periplasm] + H+ [periplasm] → H+ [cytosol] + N-Acetyl-D-glucosamine(anhydrous)N-Acetylmuramic acid [cytosol] | several | - | - | -
AGMH: N-Acetyl-D-glucosamine(anhydrous)N-Acetylmuramyl beta -1,4-N-acetylglucosaminidase | N-Acetyl-D-glucosamine(anhydrous)N-Acetylmuramic acid + H2O → N-Acetyl-D-glucosamine + 1,6-anhydrous-N-Acetylmuramate | cytosol | - | - | -
ACGAMK: N-acetylglucosamine kinase | N-Acetyl-D-glucosamine + ATP C10H12N5O13P3 → ADP C10H12N5O10P2 + H+ + N-Acetyl-D-glucosamine 6-phosphate | cytosol | 2.7.1.59 | - | -
ANHMK: 1,6-anhydrous-N-Acetylmuramate kinase | 1,6-anhydrous-N-Acetylmuramate + ATP C10H12N5O13P3 + H2O → ADP C10H12N5O10P2 + H+ + N-acetylmuramate 6-phosphate | cytosol | - | - | -
AGM3Pt2pp: GlcNAc-anhMurNAc tripeptide transport in via proton symport (periplasm) | N-Acetyl-D-glucosamine(anhydrous)N-Acetylmuramyl-tripeptide [periplasm] + H+ [periplasm] → N-Acetyl-D-glucosamine(anhydrous)N-Acetylmuramyl-tripeptide [cytosol] + H+ [cytosol] | several | - | - | -
AGM3PA: N-Acetyl-D-glucosamine(anhydrous)N-Acetylmuramyl-tripeptide amidase | N-Acetyl-D-glucosamine(anhydrous)N-Acetylmuramyl-tripeptide + H2O → L-alanine-D-glutamate-meso-2,6-diaminoheptanedioate + N-Acetyl-D-glucosamine(anhydrous)N-Acetylmuramic acid | cytosol | - | - | -
AGM3PH: N-Acetyl-D-glucosamine(anhydrous)N-Acetylmuramyl-tripeptide beta -1,4-N-acetylglucosaminidase | N-Acetyl-D-glucosamine(anhydrous)N-Acetylmuramyl-tripeptide + H2O → 1,6-anhydrous-N-Acetylmuramyl-tripeptide + N-Acetyl-D-glucosamine | cytosol | - | - | -
AM3PA: Anhydrous-N-Acetylmuramyl-tripeptide amidase | 1,6-anhydrous-N-Acetylmuramyl-tripeptide + H2O → L-alanine-D-glutamate-meso-2,6-diaminoheptanedioate + 1,6-anhydrous-N-Acetylmuramate | cytosol | - | - | -
AGM4PApp: N-Acetyl-D-glucosamine(anhydrous)N-Acetylmuramyl-tetrapeptide amidase (periplasm) | N-Acetyl-D-glucosamine(anhydrous)N-Acetylmuramyl-tetrapeptide + H2O → L-alanine-D-glutamate-meso-2,6-diaminoheptanedioate-D-alanine + N-Acetyl-D-glucosamine(anhydrous)N-Acetylmuramic acid | periplasm | - | - | -
AGM4PCPpp: N-Acetyl-D-glucosamine(anhydrous)N-Acetylmuramyl-tetrapeptide L,D-carboxypeptidase (periplasmic) | N-Acetyl-D-glucosamine(anhydrous)N-Acetylmuramyl-tetrapeptide + H2O → N-Acetyl-D-glucosamine(anhydrous)N-Acetylmuramyl-tripeptide + ala-D | periplasm | - | - | -
AGM4Pt2pp: GlcNAc-anhMurNAc tetrapeptide transport in via proton symport (periplasm) | N-Acetyl-D-glucosamine(anhydrous)N-Acetylmuramyl-tetrapeptide [periplasm] + H+ [periplasm] → H+ [cytosol] + N-Acetyl-D-glucosamine(anhydrous)N-Acetylmuramyl-tetrapeptide [cytosol] | several | - | - | -
AGM4PA: N-Acetyl-D-glucosamine(anhydrous)N-Acetylmuramyl-tetrapeptide amidase | N-Acetyl-D-glucosamine(anhydrous)N-Acetylmuramyl-tetrapeptide + H2O → L-alanine-D-glutamate-meso-2,6-diaminoheptanedioate-D-alanine + N-Acetyl-D-glucosamine(anhydrous)N-Acetylmuramic acid | cytosol | - | - | -
AGM4PCP: N-Acetyl-D-glucosamine(anhydrous)N-Acetylmuramyl-tetrapeptide L,D-carboxypeptidase | N-Acetyl-D-glucosamine(anhydrous)N-Acetylmuramyl-tetrapeptide + H2O → N-Acetyl-D-glucosamine(anhydrous)N-Acetylmuramyl-tripeptide + ala-D | cytosol | - | - | -
AGM4PH: N-Acetyl-D-glucosamine(anhydrous)N-Acetylmuramyl-tetrapeptide beta -1,4-N-acetylglucosaminidase | N-Acetyl-D-glucosamine(anhydrous)N-Acetylmuramyl-tetrapeptide + H2O → N-Acetyl-D-glucosamine + 1,6-anhydrous-N-Acetylmuramyl-tetrapeptide | cytosol | - | - | -
AM4PA: Anhydrous-N-Acetylmuramyl-tetrapeptide amidase | 1,6-anhydrous-N-Acetylmuramyl-tetrapeptide + H2O → L-alanine-D-glutamate-meso-2,6-diaminoheptanedioate-D-alanine + 1,6-anhydrous-N-Acetylmuramate | cytosol | - | - | -
MDDEP3pp: Murein D,D-endopeptidase (murein5px4p) (periplasm) | H2O + Two disacharide linked murein units, pentapeptide crosslinked tetrapeptide (A2pm->D-ala) (middle of chain) → Two linked disacharide pentapeptide and tetrapeptide murein units (uncrosslinked, middle of chain) | periplasm | - | - | -
MDDEP4pp: Murein D,D-endopeptidase (murein4px4px4p) (periplasm) | H2O + Three disacharide linked murein units (tetrapeptide crosslinked tetrapeptide (A2pm->D-ala) & tetrapeptide corsslinked tetrapeptide (A2pm->D-ala)) (middle of chain) → Three disacharide linked murein units (tetrapeptide crosslinked tetrapeptide (A2pm->D-ala), one uncrosslinked tetrapaptide) (middle of chain) | periplasm | - | - | -
MLTGY4pp: Murein lytic transglycosylase (murein4px4p4p) (periplasm) | Three disacharide linked murein units (tetrapeptide crosslinked tetrapeptide (A2pm->D-ala), one uncrosslinked tetrapaptide) (middle of chain) → N-Acetyl-D-glucosamine(anhydrous)N-Acetylmuramyl-tetrapeptide + Two disacharide linked murein units, tetrapeptide corsslinked tetrapeptide (A2pm->D-ala) (middle of chain) | periplasm | - | - | -
MLDEP1pp: Murein L,D-endopeptidase (murein3px3p) (periplasm) | H2O + Two disacharide linked murein units, tripeptide crosslinked tripeptide (A2pm->A2pm) (middle of chain) → Two linked disacharide tripeptide murein units (uncrosslinked, middle of chain) | periplasm | - | - | -
MLDEP2pp: Murein L,D-endopeptidase (murein5px3p) (periplasm) | H2O + Two disacharide linked murein units, pentapeptide corsslinked tripeptide (A2pm->A2pm) (middle of chain) → Two linked disacharide pentapeptide and tripeptide murein units (uncrosslinked, middle of chain) | periplasm | - | - | -
MLTGY1pp: Murein lytic transglycosylase (murein4p4p) (periplasm) | Two linked disacharide tetrapeptide murein units (uncrosslinked, middle of chain) → 2 N-Acetyl-D-glucosamine(anhydrous)N-Acetylmuramyl-tetrapeptide | periplasm | - | - | -